Tyrosine metabolism in an organism that the file does not name
Subsystem of Published model iCA1273, a genome-scale metabolic model of an organism that the file does not name. It holds 1 reaction and 1 gene.
The model file names no subsystems; reactions are grouped by the subsystem or pathway that their identifiers have in BiGG, VMH, KEGG or MetaCyc, so a group may be only a fragment of its pathway.

reaction | equation | compartment | EC | gene rule | PMID
hydratase | H2O + 2 oxo hept 3 ene 1 7 dioic acid -> 2 4 dihydroxy hept 2 ene 1 7 dioic acid | cytosol | 4.2.1.- | ECW_m4709 | -